Reactions with no subsystem in an organism or community that the file does not name (part 7 of 9)
Subsystem of Model Exported from COBRA Toolbox (pwendering/COMMIT), a genome-scale metabolic model of an organism or community that the file does not name. It holds 1821 reactions and 985 genes.

1180. MNXR138830_c
   FAD + D-Sorbitol <-> FADH2 + 2 keto-L-sorbose  (cytosol)
   Genes: Soil750|Soil750.peg.3870 or Soil750|Soil750.peg.2402 or Soil750|Soil750.peg.531 or Soil750|Soil750.peg.7081 or Soil750|Soil750.peg.2090

1181. MNXR116005_c
   L-iditol + NAD+ <-> H+ + NADH + keto-L-sorbose  (cytosol)
   Genes: Soil750|Soil750.peg.1175 or Soil750|Soil750.peg.1194 or Soil750|Soil750.peg.1193

1182. R11620_c
   O2 + D-Sorbitol -> Hydrogen peroxide + α-D-glucopyranose  (cytosol)
   Genes: Soil750|Soil750.peg.3258

1183. MNXR104242_c
   2 Sucrose + H2O <-> β-D-fructofuranose + α-D-glucopyranose  (cytosol)
   Genes: Soil750|Soil750.peg.1227 or Soil750|Soil750.peg.3384

1184. MNXR95167_c
   β-D-fructofuranose + ATP -> H+ + ADP + β-D-fructofuranose 6-phosphate  (cytosol)
   Genes: Soil750|Soil750.peg.1242

1185. MNXR97816_c
   5,6-dihydrouracil + NAD+ <-> H+ + NADH + Uracil  (cytosol)
   Genes: Soil750|Soil750.peg.4027 or Soil750|Soil750.peg.4026

1186. MNXR140148_c
   D-Ribose + ATP -> H+ + ADP + 3 ribose 5 phosphate  (cytosol)
   Genes: Soil750|Soil750.peg.1000

1187. MNXR105162_c
   Uridine + ATP -> H+ + ADP + UMP  (cytosol)
   Genes: Soil750|Soil750.peg.2376

1188. MNXR105163_c
   Uridine + GTP -> H+ + GDP + UMP  (cytosol)
   Genes: Soil750|Soil750.peg.2376

1189. MNXR105164_c
   Uridine + ITP -> H+ + IDP + UMP  (cytosol)
   Genes: Soil750|Soil750.peg.2376

1190. MNXR101941_c
   ATP + IDP -> ITP + ADP  (cytosol)
   Genes: Soil750|Soil750.peg.754

1191. MNXR100885_c
   Cytidine + ITP -> H+ + CMP + IDP  (cytosol)
   Genes: Soil750|Soil750.peg.2376

1192. MNXR108041_c
   ITP + D-Tagatose 6-phosphate <-> D-Tagatose 1,6-biphosphate + IDP  (cytosol)
   Genes: Soil750|Soil750.peg.1487

1193. MNXR108039_c
   CTP + D-Tagatose 6-phosphate <-> D-Tagatose 1,6-biphosphate + CDP  (cytosol)
   Genes: Soil750|Soil750.peg.1487

1194. MNXR108040_c
   UTP + D-Tagatose 6-phosphate <-> D-Tagatose 1,6-biphosphate + 2 UDP  (cytosol)
   Genes: Soil750|Soil750.peg.1487

1195. MNXR101936_c
   CDP + ATP -> CTP + ADP  (cytosol)
   Genes: Soil750|Soil750.peg.754

1196. MNXR97202_c
   H+ + H2O + CTP -> UTP + Ammonium  (cytosol)

1197. MNXR96944_c
   UTP + Ammonium + ATP -> 2 H+ + CTP + ADP + Phosphate  (cytosol)
   Genes: Soil750|Soil750.peg.2757

1198. MNXR102045_c
   H2O + CTP -> H+ + CDP + Phosphate  (cytosol)
   Genes: Soil750|Soil750.peg.5389

1199. MNXR102053_c
   H2O + CTP -> H+ + Diphosphate + CMP  (cytosol)
   Genes: Soil750|Soil750.peg.5351 or Soil750|Soil750.peg.6486

1200. MNXR104076_c
   CTP + Reduced thioredoxin -> Oxidized thioredoxin + H2O + DCTP  (cytosol)
   Genes: Soil750|Soil750.peg.1446

1201. MNXR96945_c
   UTP + H2O + ATP + L-Glutamine -> 2 H+ + CTP + ADP + L-Glutamate + Phosphate  (cytosol)
   Genes: Soil750|Soil750.peg.2757

1202. MNXR102055_c
   UTP + H2O -> H+ + Diphosphate + UMP  (cytosol)
   Genes: Soil750|Soil750.peg.6486

1203. MNXR104079_c
   UTP + Reduced thioredoxin -> Oxidized thioredoxin + H2O + DUTP  (cytosol)
   Genes: Soil750|Soil750.peg.1446

1204. MNXR105173_c
   UTP + Cytidine <-> H+ + UDP + CMP  (cytosol)
   Genes: Soil750|Soil750.peg.2376

1205. MNXR100892_c
   H2O + ITP -> H+ + IDP + Phosphate  (cytosol)
   Genes: Soil750|Soil750.peg.2472 or Soil750|Soil750.peg.5389

1206. MNXR102056_c
   H2O + ITP -> H+ + Diphosphate + IMP  (cytosol)
   Genes: Soil750|Soil750.peg.4626 or Soil750|Soil750.peg.6486

1207. MNXR140004_c
   IMP + L-Aspartate + GTP -> 2 H+ + GDP + Phosphate + Adenylosuccinate  (cytosol)
   Genes: Soil750|Soil750.peg.3123 or Soil750|Soil750.peg.2529

1208. MNXR100830_c
   IMP + H2O + NAD+ <-> H+ + NADH + XMP  (cytosol)
   Genes: Soil750|Soil750.peg.5206 or Soil750|Soil750.peg.404 or Soil750|Soil750.peg.5480

1209. MNXR100383_c
   2 Ammonium + XMP + ATP -> 2 H+ + Diphosphate + GMP + AMP  (cytosol)
   Genes: Soil750|Soil750.peg.6382

1210. MNXR97040_c
   H2O + Cytidine -> D-Ribose + Cytosine  (cytosol)
   Genes: Soil750|Soil750.peg.1001 or Soil750|Soil750.peg.1717

1211. MNXR96927_c
   H+ + H2O + Cytosine -> Ammonium + Uracil  (cytosol)
   Genes: Soil750|Soil750.peg.3711 or Soil750|Soil750.peg.3717 or Soil750|Soil750.peg.5188 or Soil750|Soil750.peg.6798

1212. MNXR97041_c
   ATP + Cytidine -> H+ + CMP + ADP  (cytosol)
   Genes: Soil750|Soil750.peg.2376

1213. MNXR97042_c
   Cytidine + GTP -> H+ + GDP + CMP  (cytosol)
   Genes: Soil750|Soil750.peg.2376

1214. MNXR106810_c
   Alpha-D-Ribose 1-phosphate -> ribose 5 phosphate  (cytosol)
   Genes: Soil750|Soil750.peg.832

1215. MNXR100844_c
   H2O + Inosine -> Hypoxanthine + D-Ribose  (cytosol)
   Genes: Soil750|Soil750.peg.1717

1216. MNXR95842_c
   Diphosphate + N-(5-Phospho-D-ribosyl)anthranilate <-> 3-hydroxyanthranilate + 5-Phospho-alpha-D-ribose 1-diphosphate  (cytosol)
   Genes: Soil750|Soil750.peg.747 or Soil750|Soil750.peg.4613

1217. MNXR100392_c
   H2O + Guanosine -> D-Ribose + Guanine  (cytosol)
   Genes: Soil750|Soil750.peg.1717

1218. MNXR99877_c
   NADP+ + Glycerol 3-phosphate <-> H+ + NADPH + Dihydroxyacetone phosphate  (cytosol)
   Genes: Soil750|Soil750.peg.773

1219. MNXR99875_c
   H+ + FAD + Glycerol 3-phosphate <-> FADH2 + Dihydroxyacetone phosphate  (cytosol)
   Genes: Soil750|Soil750.peg.2932 or Soil750|Soil750.peg.5666

1220. MNXR99876_c
   H+ + NADH + Dihydroxyacetone phosphate -> Glycerol 3-phosphate + NAD+  (cytosol)
   Genes: Soil750|Soil750.peg.773

1221. MNXR99880_c
   Ubiquinone-8 + Glycerol 3-phosphate -> Ubiquinol-8 + Dihydroxyacetone phosphate  (cytosol)
   Genes: Soil750|Soil750.peg.5666

1222. MNXR99881_c
   Menaquinone 8 + Glycerol 3-phosphate -> Menaquinol 8 + Dihydroxyacetone phosphate  (cytosol)
   Genes: Soil750|Soil750.peg.5666

1223. MNXR99894_c
   H2O + Glycerol 3-phosphate -> Glycerol + Phosphate  (cytosol)
   Genes: Soil750|Soil750.peg.1440 or Soil750|Soil750.peg.4554

1224. MNXR95709_c
   H+ + NADH + D-Glyceraldehyde <-> NAD+ + Glycerol  (cytosol)
   Genes: Soil750|Soil750.peg.1191

1225. MNXR100348_c
   ATP + Glycerol -> H+ + Glycerol 3-phosphate + ADP  (cytosol)
   Genes: Soil750|Soil750.peg.1181 or Soil750|Soil750.peg.2933

1226. MNXR127022_c
   strcoa + Glycerol 3-phosphate -> CoA + 1-octadecanoyl-sn-glycerol 3-phosphate  (cytosol)
   Genes: (Soil750|Soil750.peg.3867 and Soil750|Soil750.peg.774) or Soil750|Soil750.peg.5806

1227. MNXR120583_c
   Myristoyl ACP + Glycerol 3-phosphate -> 1-tetradecanoyl-sn-glycerol 3-phosphate + Acyl carrier protein  (cytosol)
   Genes: Soil750|Soil750.peg.774 or (Soil750|Soil750.peg.5806 and Soil750|Soil750.peg.3867)

1228. MNXR99858_c
   H+ + Glycerol 3-phosphate + Palmitoyl-CoA (n-C16:0CoA) -> CoA + 1-hexadecanoyl-sn-glycerol 3-phosphate  (cytosol)
   Genes: (Soil750|Soil750.peg.3867 and Soil750|Soil750.peg.5806) or Soil750|Soil750.peg.774

1229. MNXR112808_c
   Glycerol 3-phosphate + an acyl-[acyl-carrier protein] -> a 1-acyl-sn-glycerol 3-phosphate + Acyl carrier protein  (cytosol)
   Genes: Soil750|Soil750.peg.774

1230. R12241_c
   Acyl-Phosphates + Glycerol 3-phosphate <-> 2 a 1-acyl-sn-glycerol 3-phosphate + Phosphate  (cytosol)
   Genes: Soil750|Soil750.peg.774

1231. MNXR140650_c
   Glycerol 3-phosphate + hexadecanoyl acp -> Acyl carrier protein + 1-palmitoyl-sn-glycerol 3-phosphate  (cytosol)
   Genes: Soil750|Soil750.peg.774

1232. MNXR140944_c
   hexadecanoyl acp + 1-palmitoyl-sn-glycerol 3-phosphate -> 1,2-dihexadecanoyl-sn-glycerol 3-phosphate + Acyl carrier protein  (cytosol)
   Genes: Soil750|Soil750.peg.781

1233. MNXR99890_c
   O2 + Glycerol 3-phosphate -> Hydrogen peroxide + Dihydroxyacetone phosphate  (cytosol)
   Genes: Soil750|Soil750.peg.5666 or Soil750|Soil750.peg.2932

1234. MNXR107149_c
   H+ + FAD + D-Gluconate <-> FADH2 + 2-Dehydro-D-gluconate  (cytosol)
   Genes: Soil750|Soil750.peg.2465 or Soil750|Soil750.peg.2466

1235. MNXR94784_c
   H+ + 2-Dehydro-D-gluconate + NADPH -> D-Gluconate + NADP+  (cytosol)
   Genes: Soil750|Soil750.peg.1417 or Soil750|Soil750.peg.6220

1236. MNXR107148_c
   D-Gluconate + NAD+ <-> H+ + NADH + 5-Dehydro-D-gluconate  (cytosol)
   Genes: Soil750|Soil750.peg.4500

1237. MNXR95065_c
   H+ + NADPH + 5-Dehydro-D-gluconate -> D-Gluconate + NADP+  (cytosol)
   Genes: Soil750|Soil750.peg.2348 or Soil750|Soil750.peg.5450

1238. MNXR94789_c
   ATP + 2-Dehydro-D-gluconate -> H+ + 2-dehydro-6-phospho-D-gluconate + ADP  (cytosol)
   Genes: Soil750|Soil750.peg.6360

1239. MNXR113369_c
   2-[(2R,5Z)-2-carboxy-4-methylthiazol-5(2H)-ylidene]ethyl phosphate -> 2-(2-Carboxy-4-methylthiazol-5-yl)ethyl phosphate  (cytosol)
   Genes: Soil750|Soil750.peg.20

1240. MNXR114031_c
   2 H+ + 2-Methyl-4-amino-5-hydroxymethylpyrimidine diphosphate + 2-(2-Carboxy-4-methylthiazol-5-yl)ethyl phosphate -> Diphosphate + CO2 + Thiamin monophosphate  (cytosol)
   Genes: Soil750|Soil750.peg.25

1241. MNXR97779_c
   H+ + NADPH + 2-Dehydropantoate -> NADP+ + (R)-Pantoate  (cytosol)
   Genes: Soil750|Soil750.peg.421 or Soil750|Soil750.peg.4370 or Soil750|Soil750.peg.6164

1242. MNXR141943_c
   NADP+ + Pantoate <-> H+ + NADPH + 2-Dehydropantoate  (cytosol)
   Genes: Soil750|Soil750.peg.421 or Soil750|Soil750.peg.4370 or Soil750|Soil750.peg.2111

1243. MNXR140571_c
   H2O + 3-Methyl-2-oxobutanoate + 5,10-methylene-tetrahydromethanopterin <-> 2-Dehydropantoate + tetrahydromethanopterin  (cytosol)
   Genes: Soil750|Soil750.peg.718

1244. MNXR141007_c
   H2O + Glycine + 5,10-methylene-tetrahydromethanopterin <-> L-Serine + tetrahydromethanopterin  (cytosol)
   Genes: Soil750|Soil750.peg.5176

1245. MNXR101242_c
   NADP+ + L-Serine <-> H+ + 2-Aminomalonate semialdehyde + NADPH  (cytosol)
   Genes: Soil750|Soil750.peg.469

1246. MNXR97797_c
   NADP+ + D-Serine <-> H+ + 2-Aminomalonate semialdehyde + NADPH  (cytosol)
   Genes: Soil750|Soil750.peg.469

1247. MNXR104339_c
   L-Serine -> Ammonium + Pyruvate  (cytosol)
   Genes: Soil750|Soil750.peg.511 and Soil750|Soil750.peg.512

1248. MNXR104946_c
   Indole + L-Serine -> H2O + L-Tryptophan  (cytosol)
   Genes: Soil750|Soil750.peg.744

1249. MNXR104348_c
   L-Serine -> D-Serine  (cytosol)
   Genes: Soil750|Soil750.peg.188

1250. MNXR111096_c
   Glycine + O2 -> H+ + 2 Dehydroglycine + Hydrogen peroxide  (cytosol)
   Genes: Soil750|Soil750.peg.21

1251. MNXR100325_c
   H+ + NADH + Hydroxypyruvate -> (R)-Glycerate + NAD+  (cytosol)
   Genes: Soil750|Soil750.peg.1077 or Soil750|Soil750.peg.1417 or Soil750|Soil750.peg.2707 or Soil750|Soil750.peg.397 or Soil750|Soil750.peg.6220 or Soil750|Soil750.peg.795

1252. MNXR100336_c
   H+ + Hydroxypyruvate + NADPH -> (R)-Glycerate + NADP+  (cytosol)
   Genes: Soil750|Soil750.peg.1417 or Soil750|Soil750.peg.2707 or Soil750|Soil750.peg.6220

1253. MNXR103158_c
   ATP + L-Aspartate + 5-amino-1-(5-phospho-D-ribosyl)imidazole-4-carboxylate -> H+ + ADP + Phosphate + SAICAR  (cytosol)
   Genes: Soil750|Soil750.peg.5588

1254. MNXR140056_c
   H2O + a 10-formyltetrahydrofolate -> H+ + Formate + Tetrahydrofolate  (cytosol)
   Genes: Soil750|Soil750.peg.361

1255. MNXR142121_c
   5-Methyltetrahydrofolate + NAD+ <-> H+ + NADH + 5 10 Methylenetetrahydrofolate  (cytosol)
   Genes: Soil750|Soil750.peg.2545 or Soil750|Soil750.peg.5402

1256. MNXR138975_c
   H+ + O2 + NADPH + L-Arginine -> H2O + NADP+ + N omega Hydroxyarginine  (cytosol)
   Genes: Soil750|Soil750.peg.6415

1257. R11712_c
   2 O2 + 2 L-Arginine + 2 Reduced flavodoxin <-> 2 H2O + 2 N omega Hydroxyarginine + 2 Oxidized flavodoxin  (cytosol)
   Genes: Soil750|Soil750.peg.6415

1258. R11713_c
   2 O2 + 2 N omega Hydroxyarginine + Reduced flavodoxin <-> 2 H2O + 2 L-Citrulline + 2 Nitric oxide + Oxidized flavodoxin  (cytosol)
   Genes: Soil750|Soil750.peg.6415

1259. MNXR101996_c
   NADH + 2 Nitric oxide + 2 O2 -> H+ + 2 Nitrate + NAD+  (cytosol)
   Genes: Soil750|Soil750.peg.4886

1260. MNXR101997_c
   2 Nitric oxide + 2 O2 + NADPH -> H+ + 2 Nitrate + NADP+  (cytosol)
   Genes: Soil750|Soil750.peg.4886

1261. MNXR118174_c
   4 O2 + 2 L-Arginine + 3 Reduced flavodoxin -> 2 H+ + 4 H2O + 2 L-Citrulline + 2 Nitric oxide + 3 Oxidized flavodoxin  (cytosol)
   Genes: Soil750|Soil750.peg.6415

1262. MNXR95024_c
   H2O + O-Phospho-4-hydroxy-L-threonine -> 4 Hydroxy L threonine + Phosphate  (cytosol)
   Genes: Soil750|Soil750.peg.3007 or Soil750|Soil750.peg.940

1263. MNXR95023_c
   4 Hydroxy L threonine + ATP -> H+ + ADP + O-Phospho-4-hydroxy-L-threonine  (cytosol)
   Genes: Soil750|Soil750.peg.4688

1264. MNXR102303_c
   2 H+ + NADH + 1-Pyrroline-5-carboxylate -> L-Proline + NAD+  (cytosol)
   Genes: Soil750|Soil750.peg.4464

1265. MNXR114173_c
   2-C-methyl-D-erythritol 2,4-cyclodiphosphate + Reduced flavodoxin -> H+ + H2O + 1-hydroxy-2-methyl-2-(E)-butenyl 4-diphosphate + Oxidized flavodoxin  (cytosol)
   Genes: Soil750|Soil750.peg.4636

1266. MNXR97525_c
   H+ + NADPH + 1-hydroxy-2-methyl-2-(E)-butenyl 4-diphosphate -> Dimethylallyl diphosphate + H2O + NADP+  (cytosol)
   Genes: Soil750|Soil750.peg.642

1267. MNXR100810_c
   H+ + NADPH + 1-hydroxy-2-methyl-2-(E)-butenyl 4-diphosphate -> H2O + NADP+ + Isopentenyl diphosphate  (cytosol)
   Genes: Soil750|Soil750.peg.642

1268. MNXR95711_c
   H+ + D-Glyceraldehyde + NADPH -> NADP+ + Glycerol  (cytosol)
   Genes: Soil750|Soil750.peg.1808

1269. MNXR141907_c
   H2O + D-Glyceraldehyde + NAD+ -> 2 H+ + NADH + Glycerate  (cytosol)
   Genes: Soil750|Soil750.peg.1657 or Soil750|Soil750.peg.4582 or Soil750|Soil750.peg.3522 or Soil750|Soil750.peg.1188 or Soil750|Soil750.peg.1192

1270. MNXR96708_c
   Chorismate -> Prephenate  (cytosol)
   Genes: Soil750|Soil750.peg.4522 or Soil750|Soil750.peg.4686 or Soil750|Soil750.peg.6221 or Soil750|Soil750.peg.644 or Soil750|Soil750.peg.749

1271. MNXR103121_c
   Prephenate + NAD+ -> NADH + CO2 + 3-(4-Hydroxyphenyl)pyruvate  (cytosol)
   Genes: Soil750|Soil750.peg.6221 or Soil750|Soil750.peg.741

1272. MNXR138717_c
   H+ + Prephenate -> CO2 + H2O + Phenylpyruvate  (cytosol)
   Genes: Soil750|Soil750.peg.4689 or Soil750|Soil750.peg.6221

1273. MNXR103122_c
   NADP+ + Prephenate -> CO2 + 3-(4-Hydroxyphenyl)pyruvate + NADPH  (cytosol)
   Genes: Soil750|Soil750.peg.741

1274. MNXR113987_c
   Chorismate <-> 3-[(1-carboxyvinyl)oxy]benzoate + H2O  (cytosol)
   Genes: Soil750|Soil750.peg.756

1275. MNXR113988_c
   2 3-[(1-carboxyvinyl)oxy]benzoate + 2 S-Adenosyl-L-methionine + H2O -> H+ + 6-Amino-6-deoxyfutalosine + Bicarbonate + L-Methionine  (cytosol)
   Genes: Soil750|Soil750.peg.6006

1276. MNXR113989_c
   H2O + 6-Amino-6-deoxyfutalosine -> Adenine + De-hypoxanthine futalosine  (cytosol)
   Genes: Soil750|Soil750.peg.5436

1277. MNXR97454_c
   2 S-Adenosyl-L-methionine + De-hypoxanthine futalosine + 2 Flavodoxin reduced -> 2 Flavodoxin semi oxidized + 2 5'-Deoxyadenosine + 2 L-Methionine + Cyclic de-hypoxanthine futalosine  (cytosol)
   Genes: Soil750|Soil750.peg.6006 or Soil750|Soil750.peg.627

1278. MNXR99599_c
   2 Flavodoxin semi oxidized + NADPH -> H+ + NADP+ + 2 Flavodoxin reduced  (cytosol)

1279. MNXR97411_c
   Cyclic de-hypoxanthine futalosine -> D-Glyceraldehyde + 1,4-Dihydroxy-2-naphthoate  (cytosol)
   Genes: Soil750|Soil750.peg.390

1280. MNXR112114_c
   2 S-Adenosyl-L-methionine + De-hypoxanthine futalosine -> H+ + 5'-Deoxyadenosine + L-Methionine + Cyclic de-hypoxanthine futalosine  (cytosol)
   Genes: Soil750|Soil750.peg.627

1281. MNXR114015_c
   H2O + 6-Amino-6-deoxyfutalosine <-> 2 Ammonium + Futalosine  (cytosol)
   Genes: Soil750|Soil750.peg.7185

1282. MNXR99765_c
   H2O + Futalosine -> Hypoxanthine + De-hypoxanthine futalosine  (cytosol)

1283. MNXR95644_c
   5-amino-1-(5-phospho-D-ribosyl)imidazole + ATP + Bicarbonate -> H+ + 5-phosphoribosyl-5-carboxyaminoimidazole + ADP + Phosphate  (cytosol)
   Genes: Soil750|Soil750.peg.5885

1284. MNXR96485_c
   H2O + 2 ATP + L-Glutamine + Bicarbonate -> 2 H+ + Carbamoyl phosphate + 2 ADP + L-Glutamate + Phosphate  (cytosol)
   Genes: Soil750|Soil750.peg.5510 or (Soil750|Soil750.peg.5510 and Soil750|Soil750.peg.5511)

1285. MNXR100482_c
   CO2 + H2O <-> H+ + Bicarbonate  (cytosol)
   Genes: Soil750|Soil750.peg.2217 or Soil750|Soil750.peg.2719 (can also be spontaneous)

1286. MNXR115738_c
   ATP + Bicarbonate -> H+ + ADP + Phosphate  (cytosol)
   Genes: Soil750|Soil750.peg.871

1287. MNXR116110_c
   Bicarbonate + Phosphoenolpyruvate -> Oxaloacetate + Phosphate  (cytosol)
   Genes: Soil750|Soil750.peg.6570

1288. MNXR114256_c
   ATP + Bicarbonate <-> Carboxyphosphate + ADP  (cytosol)
   Genes: Soil750|Soil750.peg.5512 or Soil750|Soil750.peg.5510 or Soil750|Soil750.peg.5511

1289. MNXR114257_c
   Carboxyphosphate + 2 Ammonium <-> carbamate + Phosphate  (cytosol)
   Genes: Soil750|Soil750.peg.5512 or Soil750|Soil750.peg.5510 or Soil750|Soil750.peg.5511

1290. MNXR103371_c
   H+ + ADP + Phosphoenolpyruvate -> Pyruvate + ATP  (cytosol)
   Genes: Soil750|Soil750.peg.2405 or Soil750|Soil750.peg.3619 or Soil750|Soil750.peg.4914

1291. MNXR105032_c
   UDP-N-acetyl-D-glucosamine + Phosphoenolpyruvate <-> UDP N acetylglucosamine enolpyruvate + Phosphate  (cytosol)
   Genes: Soil750|Soil750.peg.2753 or Soil750|Soil750.peg.5537 or Soil750|Soil750.peg.5142 or Soil750|Soil750.peg.1654

1292. MNXR141983_c
   NADP+ + UDP MurNAc <-> H+ + UDP N acetylglucosamine enolpyruvate + NADPH  (cytosol)
   Genes: Soil750|Soil750.peg.5538

1293. MNXR141027_c
   H+ + UDP N acetylglucosamine enolpyruvate + NADPH -> NADP+ + UDP-N-acetyl-alpha-D-muramate  (cytosol)
   Genes: Soil750|Soil750.peg.5538

1294. MNXR108012_c
   UDP-N-acetyl-alpha-D-muramate + NAD+ <-> H+ + NADH + UDP N acetylglucosamine enolpyruvate  (cytosol)
   Genes: Soil750|Soil750.peg.5538

1295. MNXR100460_c
   H+ + 2 GDP + Phosphoenolpyruvate -> Pyruvate + GTP  (cytosol)
   Genes: Soil750|Soil750.peg.3619 or Soil750|Soil750.peg.4914

1296. MNXR97145_c
   H+ + DADP + Phosphoenolpyruvate -> Pyruvate + DATP  (cytosol)
   Genes: Soil750|Soil750.peg.3619 or Soil750|Soil750.peg.4914

1297. MNXR101884_c
   DATP + NAD+ -> H+ + DADP + NADP+  (cytosol)
   Genes: Soil750|Soil750.peg.5889

1298. MNXR97173_c
   H2O + DATP -> H+ + Diphosphate + DAMP  (cytosol)
   Genes: Soil750|Soil750.peg.2484 or Soil750|Soil750.peg.6486

1299. MNXR102036_c
   H2O + DAMP -> Deoxyadenosine + Phosphate  (cytosol)
   Genes: Soil750|Soil750.peg.3608 or Soil750|Soil750.peg.550

1300. MNXR97076_c
   H+ + H2O + Deoxyadenosine -> Ammonium + Deoxyinosine  (cytosol)
   Genes: Soil750|Soil750.peg.7185

1301. MNXR97079_c
   ATP + Deoxyadenosine -> H+ + DAMP + ADP  (cytosol)
   Genes: Soil750|Soil750.peg.2362

1302. MNXR96117_c
   ATP + DAMP -> DADP + ADP  (cytosol)
   Genes: Soil750|Soil750.peg.6603

1303. MNXR103344_c
   Deoxyadenosine + Phosphate -> Adenine + 2-deoxy-α-D-ribose 1-phosphate  (cytosol)
   Genes: Soil750|Soil750.peg.830 or Soil750|Soil750.peg.831

1304. MNXR106478_c
   ATP + a nucleoside diphosphate <-> ADP + a nucleoside triphosphate  (cytosol)
   Genes: Soil750|Soil750.peg.754

1305. MNXR138241_c
   6-hydroxymethyl-dihydropterin pyrophosphate + 4-Aminobenzoate -> Diphosphate + Dihydropteroate  (cytosol)
   Genes: Soil750|Soil750.peg.6461

1306. MNXR140085_c
   6-hydroxymethyl-dihydropterin pyrophosphate + 4-Aminobenzoate -> Diphosphate + 7,8-dihydropteroate  (cytosol)
   Genes: Soil750|Soil750.peg.6461

1307. MNXR140386_c
   4-Aminobenzoate + 6-hydroxymethyl dihydropterin <-> H2O + 7,8-dihydropteroate  (cytosol)
   Genes: Soil750|Soil750.peg.6461

1308. MNXR96059_c
   H2O + ATP + L-Glutamine + L-Aspartate -> H+ + Diphosphate + AMP + L-Asparagine + L-Glutamate  (cytosol)
   Genes: Soil750|Soil750.peg.4627 or Soil750|Soil750.peg.5963 or Soil750|Soil750.peg.7232

1309. MNXR100030_c
   H2O + L-Glutamine -> Ammonium + L-Glutamate  (cytosol)
   Genes: Soil750|Soil750.peg.565

1310. MNXR116785_c
   CoA + H2O + NAD+ + (S)-methylmalonate-semialdehyde -> H+ + NADH + Bicarbonate + Propanoyl-CoA  (cytosol)
   Genes: Soil750|Soil750.peg.1392

1311. MNXR101664_c
   CoA + NAD+ + Propanal <-> H+ + NADH + Propanoyl-CoA  (cytosol)
   Genes: Soil750|Soil750.peg.1392

1312. MNXR102416_c
   Propanoyl-CoA + Phosphate -> CoA + Propanoyl phosphate  (cytosol)

1313. MNXR95897_c
   Propanoyl phosphate + ADP <-> Propionate (n-C3:0) + ATP  (cytosol)
   Genes: Soil750|Soil750.peg.705

1314. MNXR95222_c
   CoA + Propionate (n-C3:0) + ATP -> Diphosphate + AMP + Propanoyl-CoA  (cytosol)
   Genes: Soil750|Soil750.peg.5433

1315. MNXR101662_c
   CoA + 3 Oxo 2 methylpropanoate + NAD+ <-> NADH + CO2 + Propanoyl-CoA  (cytosol)
   Genes: Soil750|Soil750.peg.4031 or Soil750|Soil750.peg.1392

1316. MNXR106752_c
   CoA + ATP + Propionate <-> ADP + Propanoyl-CoA + Phosphate  (cytosol)
   Genes: Soil750|Soil750.peg.5433

1317. MNXR106946_c
   ATP + Propionate <-> Propanoyl phosphate + ADP  (cytosol)
   Genes: Soil750|Soil750.peg.6207 or Soil750|Soil750.peg.705

1318. MNXR95762_c
   H2O + NAD+ + (S)-methylmalonate-semialdehyde <-> H+ + NADH + methylmalonate  (cytosol)
   Genes: Soil750|Soil750.peg.4582 or Soil750|Soil750.peg.3522 or Soil750|Soil750.peg.2517 or Soil750|Soil750.peg.7209 or Soil750|Soil750.peg.1188 or Soil750|Soil750.peg.1192

1319. MNXR108133_c
   CoA + methylmalonate + ATP <-> Diphosphate + AMP + L methylmalonyl CoA  (cytosol)
   Genes: Soil750|Soil750.peg.2338

1320. MNXR101661_c
   L methylmalonyl CoA <-> Succinyl-CoA  (cytosol)
   Genes: Soil750|Soil750.peg.2661

1321. MNXR102148_c
   Acetoacetate + Succinyl-CoA -> Acetoacetyl-CoA + Succinate  (cytosol)
   Genes: Soil750|Soil750.peg.2657

1322. MNXR106949_c
   Acetoacetyl-CoA + H2O -> H+ + CoA + Acetoacetate  (cytosol)
   Genes: Soil750|Soil750.peg.2657

1323. MNXR95136_c
   CoA + Acetoacetate + ATP -> H+ + Diphosphate + Acetoacetyl-CoA + AMP  (cytosol)
   Genes: Soil750|Soil750.peg.2338 or Soil750|Soil750.peg.3264

1324. MNXR106951_c
   Acetoacetate + Butanoyl-CoA <-> Acetoacetyl-CoA + Butyrate  (cytosol)
   Genes: Soil750|Soil750.peg.2657

1325. MNXR107256_c
   H+ + Acetoacetyl-CoA + NADPH -> (3R)-3-hydroxybutanoyl-CoA + NADP+  (cytosol)
   Genes: Soil750|Soil750.peg.3870

1326. MNXR108069_c
   (S)-3-Hydroxybutanoyl-CoA <-> (3R)-3-hydroxybutanoyl-CoA  (cytosol)
   Genes: Soil750|Soil750.peg.4043 or Soil750|Soil750.peg.706 or Soil750|Soil750.peg.6208

1327. MNXR104542_c
   H+ + NADPH + Succinyl-CoA <-> CoA + Succinic semialdehyde + NADP+  (cytosol)
   Genes: Soil750|Soil750.peg.1192

1328. MNXR107488_c
   itaconate + Succinyl-CoA -> itaconyl-CoA + Succinate  (cytosol)
   Genes: Soil750|Soil750.peg.1363

1329. MNXR100884_c
   CoA + itaconate + ATP <-> itaconyl-CoA + ADP + Phosphate  (cytosol)
   Genes: Soil750|Soil750.peg.3893 or Soil750|Soil750.peg.3892

1330. MNXR100341_c
   2-Demethylmenaquinone 8 + Glycolate -> 2-Demethylmenaquinol 8 + Glyoxylate  (cytosol)
   Genes: Soil750|Soil750.peg.7128

1331. MNXR101876_c
   H+ + NADH + 2-Demethylmenaquinone 8 -> 2-Demethylmenaquinol 8 + NAD+  (cytosol)
   Genes: Soil750|Soil750.peg.6044 or Soil750|Soil750.peg.6005 or Soil750|Soil750.peg.5607 or Soil750|Soil750.peg.5334 or Soil750|Soil750.peg.2571

1332. MNXR95823_c
   S-Adenosyl-L-methionine + 2-Demethylmenaquinone 8 -> H+ + S-Adenosyl-L-homocysteine + Menaquinone 8  (cytosol)
   Genes: Soil750|Soil750.peg.468

1333. MNXR96092_c
   L-Aspartate + Menaquinone 8 -> H+ + Menaquinol 8 + Iminoaspartate  (cytosol)
   Genes: Soil750|Soil750.peg.6470

1334. MNXR97421_c
   (S)-Dihydroorotate + Menaquinone 8 -> Menaquinol 8 + Orotate  (cytosol)
   Genes: Soil750|Soil750.peg.1449

1335. MNXR99213_c
   FADH2 + Menaquinone 8 -> Menaquinol 8 + FAD  (cytosol)
   Genes: Soil750|Soil750.peg.2332 or (Soil750|Soil750.peg.2334 and Soil750|Soil750.peg.920 and Soil750|Soil750.peg.921)

1336. MNXR101863_c
   H+ + NADH + Menaquinone 8 -> Menaquinol 8 + NAD+  (cytosol)
   Genes: Soil750|Soil750.peg.3716 or Soil750|Soil750.peg.5153

1337. MNXR101892_c
   H+ + Menaquinone 8 + NADPH -> Menaquinol 8 + NADP+  (cytosol)
   Genes: Soil750|Soil750.peg.3554 or Soil750|Soil750.peg.3716

1338. MNXR102616_c
   3 Hydroxy L 1 pyrroline 5 carboxylate + 2 H2O + NAD+ <-> H+ + NADH + erythro-4-hydroxy-L-glutamate  (cytosol)
   Genes: Soil750|Soil750.peg.4569

1339. MNXR105368_c
   3 Hydroxy L 1 pyrroline 5 carboxylate + 2 H2O + NADP+ <-> H+ + NADPH + erythro-4-hydroxy-L-glutamate  (cytosol)
   Genes: Soil750|Soil750.peg.4569

1340. MNXR102049_c
   H2O + DGTP -> H+ + Diphosphate + DGMP  (cytosol)
   Genes: Soil750|Soil750.peg.6486

1341. MNXR102038_c
   H2O + DGMP -> Deoxyguanosine + Phosphate  (cytosol)
   Genes: Soil750|Soil750.peg.3608 or Soil750|Soil750.peg.550

1342. MNXR97323_c
   ATP + Deoxyguanosine <-> H+ + DGMP + ADP  (cytosol)
   Genes: Soil750|Soil750.peg.2362 and Soil750|Soil750.peg.2362

1343. MNXR102057_c
   H2O + DGTP -> H+ + Inorganic triphosphate + Deoxyguanosine  (cytosol)
   Genes: Soil750|Soil750.peg.6348

1344. MNXR95451_c
   AMP + Inorganic triphosphate <-> Diphosphate + ADP  (cytosol)
   Genes: Soil750|Soil750.peg.6603

1345. MNXR103069_c
   H2O + Inorganic triphosphate -> H+ + Diphosphate + Phosphate  (cytosol)
   Genes: Soil750|Soil750.peg.3614

1346. MNXR97809_c
   H2O + DTTP -> H+ + Diphosphate + DTMP  (cytosol)
   Genes: Soil750|Soil750.peg.6486

1347. MNXR97818_c
   Deoxyuridine + Phosphate -> Uracil + 2-deoxy-α-D-ribose 1-phosphate  (cytosol)
   Genes: Soil750|Soil750.peg.827

1348. MNXR97053_c
   DCMP + ATP -> DCDP + ADP  (cytosol)
   Genes: Soil750|Soil750.peg.782

1349. MNXR97207_c
   H+ + H2O + Deoxycytidine -> Ammonium + Deoxyuridine  (cytosol)
   Genes: Soil750|Soil750.peg.4406

1350. MNXR95748_c
   2 H+ + NADH + Beta-Alanine <-> H2O + 3 Aminopropanal + NAD+  (cytosol)
   Genes: Soil750|Soil750.peg.1192 or Soil750|Soil750.peg.1188 or Soil750|Soil750.peg.3522 or Soil750|Soil750.peg.4582 or Soil750|Soil750.peg.1657

1351. MNXR141944_c
   Beta-Alanine + ATP + Pantoate -> 2 H+ + Diphosphate + AMP + (R)-Pantothenate  (cytosol)
   Genes: Soil750|Soil750.peg.717

1352. MNXR104060_c
   ADP + Reduced thioredoxin -> Oxidized thioredoxin + H2O + DADP  (cytosol)
   Genes: Soil750|Soil750.peg.1097 or Soil750|Soil750.peg.1331 or Soil750|Soil750.peg.1446 or Soil750|Soil750.peg.1463 or Soil750|Soil750.peg.4919 or Soil750|Soil750.peg.6054 or Soil750|Soil750.peg.652 or (Soil750|Soil750.peg.651 and Soil750|Soil750.peg.653)

1353. MNXR104062_c
   GDP + Reduced thioredoxin -> Oxidized thioredoxin + H2O + DGDP  (cytosol)
   Genes: Soil750|Soil750.peg.1097 or Soil750|Soil750.peg.1331 or Soil750|Soil750.peg.1446 or Soil750|Soil750.peg.1463 or Soil750|Soil750.peg.4919 or Soil750|Soil750.peg.6054 or Soil750|Soil750.peg.652 or (Soil750|Soil750.peg.651 and Soil750|Soil750.peg.653)

1354. MNXR104066_c
   UDP + Reduced thioredoxin -> Oxidized thioredoxin + H2O + DUDP  (cytosol)
   Genes: Soil750|Soil750.peg.1097 or Soil750|Soil750.peg.1331 or Soil750|Soil750.peg.1446 or Soil750|Soil750.peg.1463 or Soil750|Soil750.peg.4919 or Soil750|Soil750.peg.6054 or Soil750|Soil750.peg.652 or (Soil750|Soil750.peg.651 and Soil750|Soil750.peg.653)

1355. MNXR104070_c
   ATP + Reduced thioredoxin -> Oxidized thioredoxin + H2O + DATP  (cytosol)
   Genes: Soil750|Soil750.peg.1446

1356. MNXR104073_c
   GTP + Reduced thioredoxin -> Oxidized thioredoxin + H2O + DGTP  (cytosol)
   Genes: Soil750|Soil750.peg.1446

1357. MNXR104815_c
   Hydrogen peroxide + Reduced thioredoxin -> Oxidized thioredoxin + 2 H2O  (cytosol)
   Genes: Soil750|Soil750.peg.1463 or Soil750|Soil750.peg.6377 or (Soil750|Soil750.peg.1097 and Soil750|Soil750.peg.6377) or (Soil750|Soil750.peg.1446 and Soil750|Soil750.peg.434) or (Soil750|Soil750.peg.1446 and Soil750|Soil750.peg.6377) or (Soil750|Soil750.peg.4919 and Soil750|Soil750.peg.6377) or (Soil750|Soil750.peg.6054 and Soil750|Soil750.peg.6377)

1358. MNXR95622_c
   Thiosulfate + O Acetyl L homoserine + Reduced thioredoxin -> H+ + Sulfite + Homocysteine + Oxidized thioredoxin + Acetate  (cytosol)
   Genes: Soil750|Soil750.peg.3685

1359. MNXR95901_c
   Adenosine 5'-phosphosulfate + Reduced thioredoxin -> H+ + Sulfite + AMP + Oxidized thioredoxin  (cytosol)
   Genes: Soil750|Soil750.peg.6591 and Soil750|Soil750.peg.6591

1360. MNXR102376_c
   3'-Phosphoadenylyl sulfate + Reduced thioredoxin -> H+ + Sulfite + Oxidized thioredoxin + Adenosine 3',5'-bisphosphate  (cytosol)
   Genes: Soil750|Soil750.peg.6591 and Soil750|Soil750.peg.6591

1361. MNXR100763_c
   H2O + Pyridoxamine 5'-phosphate -> Pyridoxamine + Phosphate  (cytosol)
   Genes: Soil750|Soil750.peg.5664

1362. MNXR103355_c
   H2O + Pyridoxamine 5'-phosphate + O2 -> Ammonium + Pyridoxal 5'-phosphate + Hydrogen peroxide  (cytosol)

1363. MNXR101752_c
   2 H+ + 5,10-Methylenetetrahydrofolate + NADPH -> 5-Methyltetrahydrofolate + NADP+  (cytosol)
   Genes: Soil750|Soil750.peg.5402

1364. MNXR95725_c
   Ethanol + NAD+ <-> H+ + NADH + Acetaldehyde  (cytosol)
   Genes: Soil750|Soil750.peg.1193

1365. MNXR95749_c
   H2O + Acetaldehyde + NAD+ -> 2 H+ + NADH + Acetate  (cytosol)
   Genes: Soil750|Soil750.peg.2517 or Soil750|Soil750.peg.4582 or Soil750|Soil750.peg.7209

1366. MNXR95750_c
   H2O + NADP+ + Acetaldehyde -> 2 H+ + Acetate + NADPH  (cytosol)
   Genes: Soil750|Soil750.peg.4582 or Soil750|Soil750.peg.3522 or Soil750|Soil750.peg.2517 or Soil750|Soil750.peg.7209

1367. MNXR95726_c
   H+ + NADPH + Acetaldehyde -> Ethanol + NADP+  (cytosol)
   Genes: Soil750|Soil750.peg.3021 or Soil750|Soil750.peg.5836 or Soil750|Soil750.peg.3750

1368. MNXR96457_c
   Hydrogen peroxide + Ethanol -> 2 H2O + Acetaldehyde  (cytosol)
   Genes: Soil750|Soil750.peg.5266

1369. MNXR103402_c
   L-Threonine + NAD+ -> H+ + NADH + L-2-Amino-3-oxobutanoate  (cytosol)
   Genes: Soil750|Soil750.peg.1068

1370. MNXR104714_c
   L-Threonine -> Ammonium + 2-Oxobutanoate  (cytosol)
   Genes: Soil750|Soil750.peg.2862

1371. MNXR118582_c
   L-Threonine + NAD+ -> NADH + Aminoacetone + CO2  (cytosol)
   Genes: Soil750|Soil750.peg.1068

1372. MNXR95149_c
   Aminoacetone + H2O + O2 -> Ammonium + Hydrogen peroxide + Methylglyoxal  (cytosol)
   Genes: Soil750|Soil750.peg.5740

1373. MNXR117909_c
   H+ + O2 + caffeine + NAD(P)H -> H2O + Formaldehyde + paraxanthine + NAD(P)+  (cytosol)
   Genes: Soil750|Soil750.peg.3719

1374. MNXR117911_c
   H+ + 3-methylxanthine + O2 + NAD(P)H -> Xanthine + H2O + Formaldehyde + NAD(P)+  (cytosol)
   Genes: Soil750|Soil750.peg.3719

1375. MNXR122663_c
   H+ + CDP-4-dehydro-3,6-dideoxy-D-glucose epimer + NAD(P)H -> CDP-ascarylose + NAD(P)+  (cytosol)
   Genes: Soil750|Soil750.peg.165

1376. MNXR112223_c
   H+ + NADH + CDP-4-dehydro-3,6-dideoxy-D-glucose epimer <-> CDP-ascarylose + NAD+  (cytosol)
   Genes: Soil750|Soil750.peg.165

1377. MNXR110840_c
   S Hydroxymethylglutathione + NADP+ <-> H+ + NADPH + S Formylglutathione  (cytosol)
   Genes: Soil750|Soil750.peg.6160

1378. MNXR108139_c
   H2O + CDP-4-dehydro-3,6-dideoxy-alpha-D-glucose + NAD+ <-> H+ + NADH + CDP-4-dehydro-6-deoxy-D-glucose  (cytosol)
   Genes: Soil750|Soil750.peg.167

1379. MNXR108080_c
   FAD + trans 4 Hydroxy L proline <-> 3 Hydroxy L 1 pyrroline 5 carboxylate + FADH2  (cytosol)
   Genes: Soil750|Soil750.peg.4570

1380. MNXR100698_c
   NAD+ + trans 4 Hydroxy L proline <-> H+ + NADH + 3 Hydroxy L 1 pyrroline 5 carboxylate  (cytosol)
   Genes: Soil750|Soil750.peg.699

1381. MNXR100699_c
   NADP+ + trans 4 Hydroxy L proline <-> H+ + 3 Hydroxy L 1 pyrroline 5 carboxylate + NADPH  (cytosol)
   Genes: Soil750|Soil750.peg.699

1382. MNXR141961_c
   H+ + ADP + deoxyribose 5 phosphate <-> Deoxyribose + ATP  (cytosol)
   Genes: Soil750|Soil750.peg.1000 or Soil750|Soil750.peg.2141

1383. MNXR126494_c
   Deoxyribose + ATP -> H+ + 2-Deoxy-D-ribose 5-phosphate + ADP  (cytosol)
   Genes: Soil750|Soil750.peg.1000

1384. MNXR136005_c
   ATP + L-alanine-D-glutamate-meso-2,6-diaminoheptanedioate + UDP-N-acetylmuramate -> H+ + UDP-N-acetylmuramoyl-L-alanyl-D-gamma-glutamyl-meso-2,6-diaminopimelate + ADP + Phosphate  (cytosol)

1385. MNXR105024_c
   UDP-N-acetyl-D-glucosamine <-> UDP N acetyl D mannosamine  (cytosol)
   Genes: Soil750|Soil750.peg.3799 or Soil750|Soil750.peg.5167

1386. MNXR112349_c
   2 UDP-N-acetyl-D-glucosamine + di-trans,octa-cis-undecaprenyl phosphate -> Undecaprenyl diphospho N acetyl glucosamine + UMP  (cytosol)
   Genes: Soil750|Soil750.peg.5128

1387. MNXR141025_c
   2 UDP-N-acetyl-D-glucosamine <-> UDP-N-acetyl-alpha-D-mannosamine  (cytosol)
   Genes: Soil750|Soil750.peg.5167

1388. MNXR113339_c
   Chitobiose + Phosphate <-> 2 N-Acetyl-D-glucosamine + N-acetyl-alpha-D-glucosamine 1-phosphate  (cytosol)
   Genes: Soil750|Soil750.peg.4338

1389. MNXR95249_c
   N-Acetyl-D-glucosamine + ATP -> H+ + N-Acetyl-D-glucosamine 6-phosphate + ADP  (cytosol)

1390. MNXR95678_c
   2 D-Alanine + ATP -> H+ + D-Alanyl-D-alanine + ADP + Phosphate  (cytosol)
   Genes: Soil750|Soil750.peg.6355

1391. MNXR95675_c
   H2O + D-Alanyl-D-alanine -> 2 D-Alanine  (cytosol)
   Genes: Soil750|Soil750.peg.2591

1392. MNXR96800_c
   2 H+ + N-Carbamoylputrescine + H2O -> Putrescine + CO2 + 2 Ammonium  (cytosol)
   Genes: Soil750|Soil750.peg.4882

1393. MNXR95554_c
   H2O + Agmatine -> Urea + Putrescine  (cytosol)
   Genes: Soil750|Soil750.peg.1062

1394. MNXR96077_c
   H+ + L-Aspartate -> CO2 + Beta-Alanine  (cytosol)
   Genes: Soil750|Soil750.peg.716 or Soil750|Soil750.peg.938

1395. MNXR96088_c
   H2O + O2 + L-Aspartate -> Ammonium + Hydrogen peroxide + Oxaloacetate  (cytosol)
   Genes: Soil750|Soil750.peg.6470

1396. MNXR96091_c
   Ubiquinone-8 + L-Aspartate -> H+ + Ubiquinol-8 + Iminoaspartate  (cytosol)
   Genes: Soil750|Soil750.peg.6470

1397. MNXR96094_c
   O2 + L-Aspartate -> H+ + Hydrogen peroxide + Iminoaspartate  (cytosol)
   Genes: Soil750|Soil750.peg.6470

1398. MNXR96099_c
   L-Aspartate -> Ammonium + Fumarate  (cytosol)
   Genes: Soil750|Soil750.peg.1633

1399. MNXR96085_c
   ATP + L-Aspartate -> 4-Phospho-L-aspartate + ADP  (cytosol)
   Genes: Soil750|Soil750.peg.885

1400. MNXR96039_c_2
   H+ + 4-Phospho-L-aspartate + NADPH -> L-Aspartate 4-semialdehyde + NADP+ + Phosphate  (cytosol)
   Genes: Soil750|Soil750.peg.2600

1401. MNXR96060_c
   2 Ammonium + ATP + L-Aspartate -> H+ + Diphosphate + AMP + L-Asparagine  (cytosol)
   Genes: Soil750|Soil750.peg.7232

1402. MNXR96097_c
   L-Aspartate -> D-aspartate  (cytosol)
   Genes: Soil750|Soil750.peg.2548